Phosphate and sulfur in an organism or community that the file does not name
Subsystem of SRR9274579.asm1 (Gibbons-Lab/2021_microbiome_course_data), a genome-scale metabolic model of an organism or community that the file does not name. It holds 3 reactions.
The model file names no subsystems; reactions are grouped by the subsystem or pathway that their identifiers have in BiGG, VMH, KEGG or MetaCyc, so a group may be only a fragment of its pathway.

1. FMN dependent monooxygenase  hexanesulfonate (FDMO3_1)
   Flavin mononucleotide reduced C17H21N4O9P + Hexanesulfonate + O2 => FMN C17H19N4O9P + H2O + H+ + Hexanal + Sulfite  (cytosol)

2. Sulfite reductase  NADPH2 (SULR_1), EC 1.8.1.2
   3 H2O + Hydrogen sulfide + 3 NADP+ <=> 5 H+ + 3 NADPH + Sulfite  (cytosol)

3. FMN dependent monooxygenase  taurine (FDMO4_1)
   Flavin mononucleotide reduced C17H21N4O9P + O2 + Taurine => Aminoacetaldehyde C2H5NO + FMN C17H19N4O9P + H2O + H+ + Sulfite  (cytosol)